# De Novo Triacylglycerol Biosynthesis TG(i-20:0/18:0/i-16:0) (SMP0107428, PW108469)

Organism: Rattus norvegicus
Category: Metabolic

## Summary
A triglyceride (TG, triacylglycerol, TAG, or triacylglyceride) is an ester derived from glycerol and three fatty acids. Triglycerides are the main constituents of body fat in humans and other animals, as well as vegetable fat. They are also present in the blood to enable the bidirectional transference of adipose fat and blood glucose from the liver, and are a major component of human skin oils (Wikipedia). De novo biosynthesis of triglycerides is also known as the phosphatidic acid pathway, and it is mainly associated with the liver and adipose tissue. All membrane-localized enzymes are coloured dark green in the image. First, dihydroxyacetone phosphate (or glycerone phosphate) from glycolysis is used by the cytosolic enzyme glycerol-3-phosphate dehydrogenase [NAD(+)] to synthesize sn-glycerol 3-phosphate. Second, the mitochondrial outer membrane enzyme glycerol-3-phosphate acyltransferase esterifies an acyl-group to the sn-1 position of sn-glycerol 3-phosphate to form 1-acyl-sn-glycerol 3-phosphate (lysophosphatidic acid or LPA). The next three steps are localized to the endoplasmic reticulum membrane. The enzyme 1-acyl-sn-glycerol-3-phosphate acyltransferase converts LPA into phosphatidic acid (1,2-diacyl-sn-glycerol 3-phosphate) by esterifying an acyl-group to the sn-2 position of the glycerol backbone. Next, magnesium-dependent phosphatidate phosphatase catalyzes the conversion of phosphatidic acid into diacylglycerol. Last, the enzyme diacylglycerol O-acyltransferase synthesizes triacylglycerol from diacylglycerol and a fatty acyl-CoA.

## Reactions
1. NADH + Dihydroxyacetone phosphate + Hydrogen Ion => NAD + Glycerol 3-phosphate; catalysed by Glycerol-3-phosphate dehydrogenase [NAD(+)], cytoplasmic (Gpd1l)
2. Isoeicosanoyl-CoA + Glycerol 3-phosphate => Coenzyme A + LPA(i-20:0/0:0); catalysed by Glycerol-3-phosphate acyltransferase 2, mitochondrial (Gpat2)
3. Transport: LPA(i-20:0/0:0) [Mitochondrial Outer Membrane] => LPA(i-20:0/0:0) [Endoplasmic Reticulum Membrane]
4. LPA(i-20:0/0:0) + Stearoyl-CoA => Coenzyme A + PA(i-20:0/18:0); catalysed by 1-acylglycerol-3-phosphate O-acyltransferase 1
5. PA(i-20:0/18:0) + Water => DG(i-20:0/18:0/0:0) + Phosphate; catalysed by Lipin 2
6. Isohexadecanoyl-CoA + DG(i-20:0/18:0/0:0) => Coenzyme A + TG(i-20:0/18:0/i-16:0); catalysed by Diacylglycerol O-acyltransferase (Dgat1)

## Linked pathways
Glycolysis via Dihydroxyacetone phosphate

## Proteins
Glycerol-3-phosphate dehydrogenase [NAD(+)] (Gpd1l, D3ZAP9); Glycerol-3-phosphate acyltransferase 2, mitochondrial (Gpat2, D3ZI76); 1-acylglycerol-3-phosphate O-acyltransferase 1; Lipin 2; Diacylglycerol O-acyltransferase 1 (Dgat1, Q9ERM3)

## Metabolites
Coenzyme A; DG(i-20:0/18:0/0:0); Dihydroxyacetone phosphate; Glycerol 3-phosphate; Hydrogen Ion; Isoeicosanoyl-CoA; Isohexadecanoyl-CoA; LPA(i-20:0/0:0); NAD; NADH; PA(i-20:0/18:0); Phosphate; Stearoyl-CoA; TG(i-20:0/18:0/i-16:0); Water